One subsystem of Model Exported from COBRA Toolbox (emilpaulitz/PCM), a genome-scale metabolic model of Arabidopsis thaliana: 87 reactions and 42 genes.
The model file names no subsystems; reactions are grouped by the subsystem or pathway that their identifiers have in BiGG, VMH, KEGG or MetaCyc, so a group may be only a fragment of its pathway.

1. ATP sulfurylase
   H+ + ATP + Sulfate + 7.06135 prot_Q43870 => Diphosphate, Pyrophosphate + Adenosine 5-phosphosulfate  (chloroplast)
   Genes: APS2
   KEGG R00529

2. AMP:diphosphate phospho-D-ribosyltransferase
   Adenosine 5-phosphate + Diphosphate, Pyrophosphate + 0.0271564 prot_P31166 => 5-Phosphoribosyl 1-pyrophosphate + Adenine  (chloroplast)
   Genes: APT1
   KEGG R00190

3. AMP:diphosphate phospho-D-ribosyltransferase (reversible)
   5-Phosphoribosyl 1-pyrophosphate + Adenine + 0.785876 prot_P31166 => Adenosine 5-phosphate + Diphosphate, Pyrophosphate  (chloroplast)
   Genes: APT1
   KEGG R00190

4. ATP:AMP phosphotransferase
   ATP + Adenosine 5-phosphate + 0.0207624 prot_Q8VYL1 => 2 ADP  (chloroplast)
   Genes: AT5G35170
   KEGG R00127

5. AMP aminohydrolase
   H2O + H+ + Adenosine 5-phosphate + 0.306794 prot_standard => Ammonia + Inosine 5-Monophosphate  (chloroplast)
   KEGG R00181
   Note: Evidence and GPR from Uniprot or BRENDA

6. IMP_L-Aspartate ligase
   L-Aspartate + Inosine 5-Monophosphate + Guanosine triphosphate + 2.67495 prot_Q96529 => 2 H+ + Orthophosphate + adenylo-succinate + Guanosine diphosphate  (chloroplast)
   Genes: ADSS
   KEGG R01135

7. N6-(1,2-dicarboxyethyl)AMP AMP-lyase (fumarate-forming)
   adenylo-succinate + 2.14259 prot_F4I1L9 => Adenosine 5-phosphate + Fumarate  (chloroplast)
   Genes: AT1G36280
   KEGG R01083

8. adenosine 5'-monophosphate phosphohydrolase
   H2O + Adenosine 5-phosphate + 0.306794 prot_standard => Orthophosphate + Adenosine  (chloroplast)
   KEGG R00183
   Note: Evidence and GPR from Uniprot or BRENDA

9. ATP:adenosine 5'-phosphotransferase
   ATP + 0.306794 prot_standard + Adenosine => H+ + ADP + Adenosine 5-phosphate  (chloroplast)
   KEGG R00185
   Note: Evidence and GPR from Uniprot or BRENDA

10. N6-(1,2-dicarboxyethyl)AMP AMP-lyase (fumarate-forming)
   adenylo-succinate + 2.21322 prot_Q8RY94 => Adenosine 5-phosphate + Fumarate  (chloroplast)
   Genes: AT4G18440
   KEGG R01083

11. ATP:GDP phosphotransferase
   ATP + Guanosine diphosphate + 0.00342846 prot_O49203 => ADP + Guanosine triphosphate  (chloroplast)
   Genes: NDPK3
   KEGG R00330

12. GTP phosphohydrolase
   H2O + Guanosine triphosphate + 0.306794 prot_standard => H+ + Orthophosphate + Guanosine diphosphate  (chloroplast)
   KEGG R00335
   Note: Imported from aragem model, gpr from Uniprot

13. ATP:GDP phosphotransferase
   ATP + Guanosine diphosphate + 0.00692779 prot_F4JPD8 => ADP + Guanosine triphosphate  (chloroplast)
   Genes: AT4G23895
   KEGG R00330

14. ATP:GTP 3'-diphosphotransferase
   ATP + Guanosine triphosphate + 0.174355 prot_Q9SYH1 => Adenosine 5-phosphate + Guanosine 3'-diphosphate 5'-triphosphate  (chloroplast)
   Genes: RSH3
   KEGG R00429
   Note: Imported from aragem model, gpr from Uniprot

15. guanosine 3'-diphosphate 5'-triphosphate 5'-phosphohydrolase
   H2O + 0.306794 prot_standard + Guanosine 3'-diphosphate 5'-triphosphate => H+ + Orthophosphate + Guanosine 3',5'-bis(diphosphate)  (chloroplast)
   KEGG R03409
   Note: GPR unknown but connects pppGpp and ppGpp, and for both there is evidence in the chloroplast

16. guanosine-3',5'-bis(diphosphate) 3'-diphosphohydrolase
   H2O + 0.306794 prot_standard + Guanosine 3',5'-bis(diphosphate) => H+ + Diphosphate, Pyrophosphate + Guanosine diphosphate  (chloroplast)
   KEGG R00336
   Note: Evidence and GPR from Uniprot or BRENDA

17. guanosine-3',5'-bis(diphosphate) 3'-diphosphohydrolase (reversible)
   H+ + Diphosphate, Pyrophosphate + Guanosine diphosphate + 0.306794 prot_standard => H2O + Guanosine 3',5'-bis(diphosphate)  (chloroplast)
   KEGG R00336
   Note: Evidence and GPR from Uniprot or BRENDA

18. guanosine 3'-diphosphate 5'-triphosphate 5'-phosphohydrolase (reversible)
   H+ + Orthophosphate + 0.306794 prot_standard + Guanosine 3',5'-bis(diphosphate) => H2O + Guanosine 3'-diphosphate 5'-triphosphate  (chloroplast)
   KEGG R03409
   Note: GPR unknown but connects pppGpp and ppGpp, and for both there is evidence in the chloroplast

19. 5-phosphoribosylamine:diphosphate phospho-alpha-D-ribosyltransferase (glutamate-amidating)
   L-Glutamate + Diphosphate, Pyrophosphate + 5-phospho-beta-D-ribosylaminium + 0.00825881 prot_Q9SI61 => H2O + 5-Phosphoribosyl 1-pyrophosphate + L-Glutamine  (chloroplast)
   Genes: ASE1
   KEGG R01072

20. FGAM_L-glutamate amido-ligase
   H2O + ATP + L-Glutamine + 5-phosphoribosyl-formylglycinamide + 855.3 prot_Q9M8D3 => H+ + ADP + Orthophosphate + L-Glutamate + 5-phosphoribosyl-N-formyl glycineamidine  (chloroplast)
   Genes: PUR4
   KEGG R04463

21. 2-Formamido-5-phospo-ribosyl acetamide cyclo-ligase
   ATP + 5-phosphoribosyl-N-formyl glycineamidine + 2.87988 prot_Q05728 => H+ + ADP + Orthophosphate + 5-Aminoimidazole ribonucleotide  (chloroplast)
   Genes: PUR5
   KEGG R04208

22. PIMCAR carboxy-lyase
   CO2 + 5-Aminoimidazole ribonucleotide + 0.251631 prot_Q84TI2 => H+ + 5-amino-1-(5-phosphonato-D-ribosyl)imidazolium-4-carboxylate  (chloroplast)
   Genes: AT2G37690
   KEGG R04209

23. 1-(5-phospho-D-ribosyl)-5-amino-4-imidazolecarboxylate carboxy-lyase
   H+ + 5-amino-1-(5-phosphonato-D-ribosyl)imidazolium-4-carboxylate + 0.251631 prot_Q84TI2 => CO2 + 5-Aminoimidazole ribonucleotide  (chloroplast)
   Genes: AT2G37690
   KEGG R04209

24. 1-(5-phospho-D-ribosyl)-5-amino-4-imidazolecarboxylate carboxy-lyase (reversible)
   CO2 + 5-Aminoimidazole ribonucleotide + 0.251631 prot_Q84TI2 => H+ + 5-amino-1-(5-phosphonato-D-ribosyl)imidazolium-4-carboxylate  (chloroplast)
   Genes: AT2G37690
   KEGG R04209

25. SAICAR synthetase
   ATP + L-Aspartate + 5-amino-1-(5-phosphonato-D-ribosyl)imidazolium-4-carboxylate + 0.165271 prot_P38025 => 2 H+ + ADP + Orthophosphate + (2S)-2-[5-amino-1-(5-O-phosphonato-beta-D-ribosyl)imidazole-4-carboxamido]succinate  (chloroplast)
   Genes: PUR7
   KEGG R04591

26. 1-(5'-phosphoribosyl)-5-amino-4-(N-succinocarboxamide)-imidazole AMP-lyase
   2.14259 prot_F4I1L9 + (2S)-2-[5-amino-1-(5-O-phosphonato-beta-D-ribosyl)imidazole-4-carboxamido]succinate => Fumarate + 5-amino-1-(5-phospho-D-ribosyl)imidazole-4-carboxamide  (chloroplast)
   Genes: AT1G36280
   KEGG R04559

27. AICAR transformylase
   10-Formyltetrahydrofolate + 5-amino-1-(5-phospho-D-ribosyl)imidazole-4-carboxamide + 12.6913 prot_O64767 => 5,6,7,8-Tetrahydrofolate + 5-Formamidoimidazole-4-carboxamide ribotide  (chloroplast)
   Genes: AT2G35040
   KEGG R04560

28. IMP 1,2-hydrolase (decyclizing) (reversible)
   5-Formamidoimidazole-4-carboxamide ribotide + 1.9209 prot_O64767 => H2O + Inosine 5-Monophosphate  (chloroplast)
   Genes: AT2G35040
   KEGG R01127

29. IMP 1,2-hydrolase (decyclizing)
   H2O + 1.9209 prot_O64767 + Inosine 5-Monophosphate => 5-Formamidoimidazole-4-carboxamide ribotide  (chloroplast)
   Genes: AT2G35040
   KEGG R01127

30. IMP:NAD+ oxidoreductase
   H2O + H+ + NAD+ + Inosine 5-Monophosphate + 0.306794 prot_standard => NADH + Xanthosine 5'-phosphate  (chloroplast)
   KEGG R01130
   Note: Evidence and GPR from Uniprot or BRENDA

31. IMP:NAD+ oxidoreductase (reversible)
   NADH + 0.306794 prot_standard + Xanthosine 5'-phosphate => H2O + H+ + NAD+ + Inosine 5-Monophosphate  (chloroplast)
   KEGG R01130
   Note: Evidence and GPR from Uniprot or BRENDA

32. xanthosine-5'-phosphate:ammonia ligase (AMP-forming)
   ATP + Ammonia + 0.306794 prot_standard + Xanthosine 5'-phosphate => 2 H+ + Adenosine 5-phosphate + Diphosphate, Pyrophosphate + GMP  (chloroplast)
   KEGG R01230
   Note: Evidence and GPR from Uniprot or BRENDA

33. 5-phosphoribosylamine:diphosphate phospho-alpha-D-ribosyltransferase (glutamate-amidating)
   L-Glutamate + Diphosphate, Pyrophosphate + 5-phospho-beta-D-ribosylaminium + 0.00815037 prot_Q9STG9 => H2O + 5-Phosphoribosyl 1-pyrophosphate + L-Glutamine  (chloroplast)
   Genes: ASE2
   KEGG R01072

34. 5-phosphoribosylamine:diphosphate phospho-alpha-D-ribosyltransferase (glutamate-amidating) (reversible)
   H2O + 5-Phosphoribosyl 1-pyrophosphate + L-Glutamine + 0.00825881 prot_Q9SI61 => L-Glutamate + Diphosphate, Pyrophosphate + 5-phospho-beta-D-ribosylaminium  (chloroplast)
   Genes: ASE1
   KEGG R01072

35. 5-phosphoribosylamine:diphosphate phospho-alpha-D-ribosyltransferase (glutamate-amidating)
   L-Glutamate + Diphosphate, Pyrophosphate + 5-phospho-beta-D-ribosylaminium + 0.0077512 prot_Q9T0J5 => H2O + 5-Phosphoribosyl 1-pyrophosphate + L-Glutamine  (chloroplast)
   Genes: ASE3
   KEGG R01072

36. 5-phosphoribosylamine:diphosphate phospho-alpha-D-ribosyltransferase (glutamate-amidating) (reversible)
   H2O + 5-Phosphoribosyl 1-pyrophosphate + L-Glutamine + 0.00815037 prot_Q9STG9 => L-Glutamate + Diphosphate, Pyrophosphate + 5-phospho-beta-D-ribosylaminium  (chloroplast)
   Genes: ASE2
   KEGG R01072

37. PRAM_GAR lygase
   ATP + Glycine + 5-phospho-beta-D-ribosylaminium + 2.24099 prot_P52420 => H+ + ADP + Orthophosphate + 5-phosphoribosylglycineamide  (chloroplast)
   Genes: PUR2
   KEGG R04144

38. MTHF_nfgar formyltransferase
   10-Formyltetrahydrofolate + 5-phosphoribosylglycineamide + 0.223403 prot_P52422 => H+ + 5,6,7,8-Tetrahydrofolate + 5-phosphoribosyl-formylglycinamide  (chloroplast)
   Genes: AT1G31220
   KEGG R04325

39. 5-phosphoribosylamine:diphosphate phospho-alpha-D-ribosyltransferase (glutamate-amidating) (reversible)
   H2O + 5-Phosphoribosyl 1-pyrophosphate + L-Glutamine + 0.0077512 prot_Q9T0J5 => L-Glutamate + Diphosphate, Pyrophosphate + 5-phospho-beta-D-ribosylaminium  (chloroplast)
   Genes: ASE3
   KEGG R01072

40. xanthosine-5'-phosphate:L-glutamine amido-ligase (AMP-forming)
   H2O + ATP + L-Glutamine + 0.306794 prot_standard + Xanthosine 5'-phosphate => 2 H+ + Adenosine 5-phosphate + L-Glutamate + Diphosphate, Pyrophosphate + GMP  (chloroplast)
   KEGG R01231
   Note: Evidence and GPR from Uniprot or BRENDA

41. ATP:GMP phosphotransferase
   ATP + GMP + 0.126103 prot_Q94JM2 => 2 H+ + ADP + Guanosine diphosphate  (chloroplast)
   Genes: AT3G06200
   KEGG R00332
   Note: Imported from aragem model, gpr from Uniprot

42. ATP:GDP phosphotransferase
   ATP + Guanosine diphosphate + 0.00343365 prot_Q8LAH8 => ADP + Guanosine triphosphate  (chloroplast)
   Genes: AT4G23900
   KEGG R00330

43. ATP:GTP 3'-diphosphotransferase
   ATP + Guanosine triphosphate + 0.172887 prot_Q9LVJ3 => Adenosine 5-phosphate + Guanosine 3'-diphosphate 5'-triphosphate  (chloroplast)
   Genes: RSH2
   KEGG R00429
   Note: Imported from aragem model, gpr from Uniprot

44. ATP:GTP 3'-diphosphotransferase
   ATP + Guanosine triphosphate + 0.145621 prot_Q84R11 => Adenosine 5-phosphate + Guanosine 3'-diphosphate 5'-triphosphate  (chloroplast)
   Genes: CRSH
   KEGG R00429
   Note: Imported from aragem model, gpr from Uniprot

45. ATP:GTP 3'-diphosphotransferase
   ATP + Guanosine triphosphate + 0.215857 prot_F4JHA2 => Adenosine 5-phosphate + Guanosine 3'-diphosphate 5'-triphosphate  (chloroplast)
   Genes: RSH1
   KEGG R00429
   Note: Imported from aragem model, gpr from Uniprot

46. ATP:GDP phosphotransferase
   ATP + Guanosine diphosphate + 0.00340394 prot_O64903 => ADP + Guanosine triphosphate  (chloroplast)
   Genes: NDPK2
   KEGG R00330

47. ATP:GMP phosphotransferase (reversible)
   2 H+ + ADP + Guanosine diphosphate + 0.126103 prot_Q94JM2 => ATP + GMP  (chloroplast)
   Genes: AT3G06200
   KEGG R00332
   Note: Imported from aragem model, gpr from Uniprot

48. guanosine 5'-monophosphate phosphohydrolase
   H2O + 0.306794 prot_standard + GMP => 2 H+ + Orthophosphate + Guanosine  (chloroplast)
   KEGG R01227
   Note: Evidence and GPR from Uniprot or BRENDA

49. ATP:guanosine 5'-phosphotransferase
   H+ + ATP + 0.306794 prot_standard + Guanosine => ADP + GMP  (chloroplast)
   KEGG R01228
   Note: Evidence and GPR from Uniprot or BRENDA

50. GTP:pyruvate 2-O-phosphotransferase
   H+ + Phosphoenolpyruvate + Guanosine diphosphate + 0.00542854 prot_Q93Z53 + 0.00564667 prot_Q9LIK0 => Pyruvate + Guanosine triphosphate  (chloroplast)
   Genes: PKp3 and PKP-ALPHA
   KEGG R00430

51. GTP:pyruvate 2-O-phosphotransferase
   H+ + Phosphoenolpyruvate + Guanosine diphosphate + 0.00564667 prot_Q9LIK0 + 0.00550718 prot_Q9FLW9 => Pyruvate + Guanosine triphosphate  (chloroplast)
   Genes: PKP-ALPHA and PKP-BETA1
   KEGG R00430

52. 2'-deoxyguanosine 5'-diphosphate:oxidized-thioredoxin 2'-oxidoreductase
   3 H+ + Guanosine diphosphate + 0.306794 prot_standard + Thioredoxin => H2O + dGDP + Thioredoxin disulfide  (chloroplast)
   KEGG R02019
   Note: Evidence and GPR from Uniprot or BRENDA

53. ATP:dGDP phosphotransferase
   H+ + ATP + 0.00342846 prot_O49203 + dGDP => ADP + dGTP  (chloroplast)
   Genes: NDPK3
   KEGG R01857

54. ATP:dGDP phosphotransferase
   H+ + ATP + 0.00343365 prot_Q8LAH8 + dGDP => ADP + dGTP  (chloroplast)
   Genes: AT4G23900
   KEGG R01857

55. ATP:dGDP phosphotransferase
   H+ + ATP + 0.00340394 prot_O64903 + dGDP => ADP + dGTP  (chloroplast)
   Genes: NDPK2
   KEGG R01857

56. dGTP:pyruvate 2-O-phosphotransferase
   2 H+ + Phosphoenolpyruvate + 0.00542854 prot_Q93Z53 + 0.00564667 prot_Q9LIK0 + dGDP => Pyruvate + dGTP  (chloroplast)
   Genes: PKp3 and PKP-ALPHA
   KEGG R01858

57. dGTP:pyruvate 2-O-phosphotransferase
   2 H+ + Phosphoenolpyruvate + 0.00564667 prot_Q9LIK0 + 0.00550718 prot_Q9FLW9 + dGDP => Pyruvate + dGTP  (chloroplast)
   Genes: PKP-ALPHA and PKP-BETA1
   KEGG R01858

58. 1-(5'-phosphoribosyl)-5-amino-4-(N-succinocarboxamide)-imidazole AMP-lyase
   2.21322 prot_Q8RY94 + (2S)-2-[5-amino-1-(5-O-phosphonato-beta-D-ribosyl)imidazole-4-carboxamido]succinate => Fumarate + 5-amino-1-(5-phospho-D-ribosyl)imidazole-4-carboxamide  (chloroplast)
   Genes: AT4G18440
   KEGG R04559

59. ATP:adenylylsulfate 3'-phosphotransferase
   3 H+ + ATP + Adenosine 5-phosphosulfate + 0.165483 prot_Q43295 => ADP + 3'-Phosphoadenylyl sulfate  (chloroplast)
   Genes: APK
   KEGG R00509
   Note: Imported from aragem model, gpr from Uniprot

60. ATP:adenylylsulfate 3'-phosphotransferase
   3 H+ + ATP + Adenosine 5-phosphosulfate + 0.17765 prot_O49196 => ADP + 3'-Phosphoadenylyl sulfate  (chloroplast)
   Genes: AKN2
   KEGG R00509
   Note: Imported from aragem model, gpr from Uniprot

61. ATP:adenylylsulfate 3'-phosphotransferase
   3 H+ + ATP + Adenosine 5-phosphosulfate + 0.18925 prot_Q84JF0 => ADP + 3'-Phosphoadenylyl sulfate  (chloroplast)
   Genes: APK4
   KEGG R00509
   Note: Imported from aragem model, gpr from Uniprot

62. ATP sulfurylase
   H+ + ATP + Sulfate + 6.77449 prot_Q9LIK9 => Diphosphate, Pyrophosphate + Adenosine 5-phosphosulfate  (chloroplast)
   Genes: APS1
   KEGG R00529

63. ATP sulfurylase
   H+ + ATP + Sulfate + 6.84966 prot_O23324 => Diphosphate, Pyrophosphate + Adenosine 5-phosphosulfate  (chloroplast)
   Genes: APS3
   KEGG R00529

64. ATP sulfurylase
   H+ + ATP + Sulfate + 6.8623 prot_Q9S7D8 => Diphosphate, Pyrophosphate + Adenosine 5-phosphosulfate  (chloroplast)
   Genes: APS4
   KEGG R00529

65. ATPase_h
   ADP [chloroplast] + Orthophosphate [chloroplast] + 4 H+ [thylakoidLumen] + 0.0103269 prot_P09468 [chloroplast] + 0.0384145 prot_P19366 [chloroplast] + 0.0394074 prot_P56757 [chloroplast] + 0.0194801 prot_P56758 [chloroplast] + 0.0149979 prot_P56759 [chloroplast] + 0.00568091 prot_P56760 [chloroplast] => H2O [chloroplast] + 3 H+ [chloroplast] + ATP [chloroplast]
   Genes: atpA and atpF and atpH and atpI and atpE and atpB
   KEGG R00086

66. ATPase (reversible)
   H2O [chloroplast] + 3 H+ [chloroplast] + ATP [chloroplast] + 0.0103269 prot_P09468 [chloroplast] + 0.0384145 prot_P19366 [chloroplast] + 0.0394074 prot_P56757 [chloroplast] + 0.0194801 prot_P56758 [chloroplast] + 0.0149979 prot_P56759 [chloroplast] + 0.00568091 prot_P56760 [chloroplast] => ADP [chloroplast] + Orthophosphate [chloroplast] + 4 H+ [thylakoidLumen]
   Genes: atpA and atpF and atpH and atpI and atpE and atpB
   KEGG R00086

67. ATP pyrophosphohydrolase
   H2O + ATP + 0.306794 prot_standard => H+ + Adenosine 5-phosphate + Diphosphate, Pyrophosphate  (chloroplast)
   KEGG R00087

68. ATP:AMP phosphotransferase (reversible)
   2 ADP + 0.0207624 prot_Q8VYL1 => ATP + Adenosine 5-phosphate  (chloroplast)
   Genes: AT5G35170
   KEGG R00127

69. urea amidohydrolase
   H2O + 2 H+ + 0.306794 prot_standard + Urea => CO2 + 2 Ammonia  (chloroplast)
   KEGG R00131
   Note: Evidence and GPR from Uniprot or BRENDA

70. ADP-ribose ribophosphohydrolase
   H2O + 71.2824 prot_P93740 + ADP-ribose => 4 H+ + Adenosine 5-phosphate + D-Ribose 5-phosphate  (chloroplast)
   Genes: NUDX23
   KEGG R01054
   Note: Imported from aragem model, gpr from Uniprot

71. ADP-ribose ribophosphohydrolase
   H2O + 79.2917 prot_Q9SZ63 + ADP-ribose => 4 H+ + Adenosine 5-phosphate + D-Ribose 5-phosphate  (chloroplast)
   Genes: NUDX14
   KEGG R01054
   Note: Imported from aragem model, gpr from Uniprot

72. rxn01375
   H2O + 1.50063 prot_Q9SZ63 + ADP-ribose => 2 H+ + Adenosine 5-phosphate + alpha-D-Ribose 1-phosphate  (chloroplast)
   Genes: NUDX14
   KEGG R01885
   Note: Imported from aragem model, gpr from Uniprot

73. 2'-deoxyadenosine 5'-diphosphate:oxidized-thioredoxin 2'-oxidoreductase
   ADP + 0.306794 prot_standard + Thioredoxin => H2O + dADP + Thioredoxin disulfide  (chloroplast)
   KEGG R02017
   Note: Evidence and GPR from Uniprot or BRENDA

74. ATP:dADP phosphotransferase
   ATP + 0.00342846 prot_O49203 + dADP => ADP + dATP  (chloroplast)
   Genes: NDPK3
   KEGG R01137

75. ATP:dADP phosphotransferase
   ATP + 0.00692779 prot_F4JPD8 + dADP => ADP + dATP  (chloroplast)
   Genes: AT4G23895
   KEGG R01137

76. ATP:dADP phosphotransferase
   ATP + 0.00343365 prot_Q8LAH8 + dADP => ADP + dATP  (chloroplast)
   Genes: AT4G23900
   KEGG R01137

77. ATP:dADP phosphotransferase
   ATP + 0.00340394 prot_O64903 + dADP => ADP + dATP  (chloroplast)
   Genes: NDPK2
   KEGG R01137

78. dATP:pyruvate 2-O-phosphotransferase
   H+ + Phosphoenolpyruvate + 0.00542854 prot_Q93Z53 + 0.00564667 prot_Q9LIK0 + dADP => Pyruvate + dATP  (chloroplast)
   Genes: PKp3 and PKP-ALPHA
   KEGG R01138

79. dATP:pyruvate 2-O-phosphotransferase
   H+ + Phosphoenolpyruvate + 0.00564667 prot_Q9LIK0 + 0.00550718 prot_Q9FLW9 + dADP => Pyruvate + dATP  (chloroplast)
   Genes: PKP-ALPHA and PKP-BETA1
   KEGG R01138

80. ATP:IDP phosphotransferase
   H+ + ATP + 0.00342846 prot_O49203 + IDP => ADP + ITP  (chloroplast)
   Genes: NDPK3
   KEGG R00722

81. ATP:IDP phosphotransferase (reversible)
   ADP + 0.00342846 prot_O49203 + ITP => H+ + ATP + IDP  (chloroplast)
   Genes: NDPK3
   KEGG R00722

82. ATP:IDP phosphotransferase
   H+ + ATP + 0.00692779 prot_F4JPD8 + IDP => ADP + ITP  (chloroplast)
   Genes: AT4G23895
   KEGG R00722

83. ATP:IDP phosphotransferase (reversible)
   ADP + 0.00692779 prot_F4JPD8 + ITP => H+ + ATP + IDP  (chloroplast)
   Genes: AT4G23895
   KEGG R00722

84. ATP:IDP phosphotransferase
   H+ + ATP + 0.00343365 prot_Q8LAH8 + IDP => ADP + ITP  (chloroplast)
   Genes: AT4G23900
   KEGG R00722

85. ATP:IDP phosphotransferase (reversible)
   ADP + 0.00343365 prot_Q8LAH8 + ITP => H+ + ATP + IDP  (chloroplast)
   Genes: AT4G23900
   KEGG R00722

86. ATP:IDP phosphotransferase
   H+ + ATP + 0.00340394 prot_O64903 + IDP => ADP + ITP  (chloroplast)
   Genes: NDPK2
   KEGG R00722

87. ATP:IDP phosphotransferase (reversible)
   ADP + 0.00340394 prot_O64903 + ITP => H+ + ATP + IDP  (chloroplast)
   Genes: NDPK2
   KEGG R00722

Subsystem: Purine metabolism